AGORA2 Streptococcus agalactiae MRI Z1 038: Phenylalanine metabolism
Organism: Streptococcus agalactiae MRI Z1 038
11 reactions and 15 genes.

reaction | equation | compartment | EC | gene rule | PMID
DDPA: 3-deoxy-D-arabino-heptulosonate 7-phosphate synthetase | D-Erythrose 4-phosphate + H2O + Phosphoenolpyruvate => 2-Dehydro-3-deoxy-D-arabino-heptonate 7-phosphate + phosphate | cytosol | 4.1.2.15 | unknown genes and SAG0145_RS211420 | -
DHQS: 3-dehydroquinate synthase | 2-Dehydro-3-deoxy-D-arabino-heptonate 7-phosphate => 3-Dehydroquinate + phosphate | cytosol | 4.2.3.4 | WP_001195725.1 or SAG0145_RS220900 | -
DHQTi: 3-dehydroquinate dehydratase, irreversible | 3-Dehydroquinate => 3-Dehydroshikimate + H2O | cytosol | 4.2.1.10 | SAG0145_RS220905 | -
SHK3Dr: shikimate dehydrogenase | 3-Dehydroshikimate + H+ + NADPH <=> NADP+ + Shikimate | cytosol | 1.1.1.25 | SAG0145_RS211450 or WP_001086864.1 | -
SHKK: shikimate kinase | ATP + Shikimate => ADP + H+ + Shikimate 5-phosphate | cytosol | 2.7.1.71 | SAG0145_RS218040 or QOR44_RS03075 | -
PSCVT: 3-phosphoshikimate 1-carboxyvinyltransferase | Phosphoenolpyruvate + Shikimate 5-phosphate <=> 5-O-(1-Carboxyvinyl)-3-phosphoshikimate + phosphate | cytosol | 2.5.1.19 | SAG0145_RS218035 | -
CHORS: chorismate synthase | 5-O-(1-Carboxyvinyl)-3-phosphoshikimate => chorismate + phosphate | cytosol | 4.2.3.5 | SAG0145_RS220895 or WP_001269904.1 | -
CHORM: chorismate mutase | chorismate => Prephenate | cytosol | 5.4.99.5 | QOR44_RS02945 | -
LARGNAT: L-arogenate:2-oxoglutarate aminotransferase | L-Arogenate + Oxaloacetate <=> L-aspartate + Prephenate | cytosol | 2.6.1.57 | SAG0145_RS214075 | -
PHETA1: Phenylalanine Transaminase | 2-Oxoglutarate + L-phenylalanine <=> L-glutamate + keto-phenylpyruvate | cytosol | 2.6.1.1, 2.6.1.42, 2.6.1.5, 2.6.1.57, 2.6.1.58, 2.6.1.9 | SAG0145_RS214075 | -
PHYCBOXL: L-Phenylalanine Carboxy-Lyase | H+ + L-phenylalanine => CO2 + 2-phenylethanamine | cytosol | 4.1.1.28, 4.1.1.53 | SAG0145_RS218735 or WP_021075620.1 | -